One subsystem of AGORA2 Proteus mirabilis C05028, a genome-scale metabolic model of Proteus mirabilis C05028, version 2.01: 9 reactions and 9 genes.
Reactions are grouped by the subsystem they have in other AGORA2 strains.

reaction | equation | compartment | EC | gene rule | PMID
1-Phosphatidyl-1D-Myo-Inositol-3, 4-Bisphosphate 4-Phosphohydrolase | H2O + 1-phosphatidyl-1D-myo-inositol 3,4-bisphosphate(5-) → 1-phosphatidyl-1D-myo-inositol 3-phosphate(3-) + phosphate | cytoplasm | 3.1.3.66 | D491_RS0116225 | -
Phosphatidylinositol-3, 4, 5-Trisphosphate 3-Phosphatase | H2O + 1-phosphatidyl-1D-myo-inositol 3,4-bisphosphate(5-) → 1-phosphatidyl-1D-myo-inositol 4-phosphate(3-) + phosphate | cytoplasm | 3.1.3.67 | WP_017628174.1 | -
Inositol-1, 3-Bisphosphate 3-Phosphatase | H2O + 1D-myo-Inositol 1,3-bisphosphate → 1D-myo-inositol 1-phosphate(2-) + phosphate | cytoplasm | 3.1.3.64 | WP_017628174.1 | -
Myo-Inositol 1-Phosphatase | H2O + 1D-myo-inositol 1-phosphate(2-) → myo-inositol + phosphate | cytoplasm | 3.1.3.25 | D491_RS0101955 | -
Inositol-1, 4, 5-Trisphosphate 3-Kinase | ATP + 1D-myo-inositol 1,4,5-trisphosphate(6-) → ADP + H+ + 1D-myo-inositol 1,3,4,5-tetrakisphosphate(8-) | cytoplasm | - | D491_RS0110300 or WP_012367713.1 | -
Inositol-3, 4-Bisphosphate 4-Phosphatase | H2O + 1D-myo-Inositol 3,4-bisphosphate → 1D-myo-inositol 3-phosphate(2-) + phosphate | cytoplasm | 3.1.3.66 | D491_RS0116225 | -
Myo-Inositol 3-Phosphatase | H2O + 1D-myo-inositol 3-phosphate(2-) → myo-inositol + phosphate | cytoplasm | 3.1.3.25 | D491_RS0101955 | -
Myo-Inositol 4-Phosphatase | H2O + 1D-myo-inositol 4-phosphate(2-) → myo-inositol + phosphate | cytoplasm | 3.1.3.25 | D491_RS0101955 | -
myo-Inositol-hexakisphosphate 6-phosphohydrolase | H2O + myo-inositol hexakisphosphate(12-) ⇌ myo-inositol 1,3,4,5,6-pentakisphosphate(10-) + phosphate | cytoplasm | - | D491_RS0112175 or D491_RS0114465 or D491_RS0112455 or WP_004245668.1 | -

Subsystem: Inositol phosphate metabolism